One subsystem of 47839.7 (emmamglass/ProbioticsAndWomensHealth), a genome-scale metabolic model of Mycobacterium triplex: 15 reactions and 11 genes.
The model file names no subsystems; reactions are grouped by the subsystem or pathway that their identifiers have in BiGG, VMH, KEGG or MetaCyc, so a group may be only a fragment of its pathway.
Gene identifiers with a prefix, such as aey:CDG81_13170, appear to be sequence matches in KEGG and can belong to other species.

- 6 Methylmalonyl-CoA + 6 NADPH + 12 H+ + Propionyl-CoA → 6-Deoxyerythronolide B + H2O + 6 NADP + 7 CoA + 6 CO2 in the cytosol. Propanoyl-Coa:(2S)-Methylmalonyl-Coa Malonyltransferase (Cyclizing) (EC 2.3.1.94), encoded by aey:CDG81_13170.
- Isobutyryl-CoA + 9 NADPH + 21 H+ + 7 Malonyl-CoA + 5 L-methylmalonyl-CoA ⇌ 6,8a-Seco-6,8a-deoxy-5-oxoavermectin ''1b'' aglycone + 6 H2O + 9 NADP + 13 CoA + 12 CO2 in the cytosol. R06483, encoded by sma:SAVERM_942 or sma:SAVERM_943 or sma:SAVERM_938.
- 9 NADPH + 21 H+ + 7 Malonyl-CoA + Isobutyryl-CoA + 5 L-methylmalonyl-CoA ⇌ 6,8a-Seco-6,8a-deoxy-5-oxoavermectin ''2b'' aglycone + 5 H2O + 9 NADP + 13 CoA + 12 CO2 in the cytosol. R06482, encoded by sma:SAVERM_942 or sma:SAVERM_943 or sma:SAVERM_938.
- 2-Methylbutyryl-CoA + 9 NADPH + 21 H+ + 7 Malonyl-CoA + 5 L-methylmalonyl-CoA ⇌ 6,8a-Seco-6,8a-deoxy-5-oxoavermectin ''2a'' aglycone + 5 H2O + 9 NADP + 13 CoA + 12 CO2 in the cytosol. R06480, encoded by sma:SAVERM_942 or sma:SAVERM_943 or sma:SAVERM_938.
- 9 NADPH + 21 H+ + 7 Malonyl-CoA + 2-Methylbutyryl-CoA + 5 L-methylmalonyl-CoA ⇌ 6,8a-Seco-6,8a-deoxy-5-oxoavermectin ''1a'' aglycone + 6 H2O + 9 NADP + 13 CoA + 12 CO2 in the cytosol. R06481, encoded by sma:SAVERM_942 or sma:SAVERM_943 or sma:SAVERM_938.
- 6 NADPH + 13 H+ + Malonyl-CoA + 6 L-methylmalonyl-CoA → 8,8a-Deoxyoleandolide + H2O + 6 NADP + 7 CoA + 7 CO2 in the cytosol. R06453, encoded by ag:AAF82408.
- NADPH + O2 + 8,8a-Deoxyoleandolide ⇌ Oleandolide + H2O + NADP + H+ in the cytosol. 8,8a-deoxyoleandolide monooxygenase (EC 1.14.13.-), encoded by ag:AAA92553.
- 5 NADPH + 11 H+ + Malonyl-CoA + 5 L-methylmalonyl-CoA → 10-Deoxymethynolide + 2 H2O + 5 NADP + 6 CoA + 6 CO2 in the cytosol. R06458, encoded by ag:AAC69330.
- 5 NADPH + 12 H+ + Malonyl-CoA + 6 L-methylmalonyl-CoA → Narbonolide + 2 H2O + 5 NADP + 7 CoA + 7 CO2 in the cytosol. R06459, encoded by ag:AAC69330.
- Macrocin + S-Adenosyl-L-methionine ⇌ Tylosin + S-Adenosyl-homocysteine + H+ in the cytosol. S-Adenosyl-L-methionine:macrocin 3'''-O-methyltransferase (EC 2.1.1.101), encoded by ag:AAD41819.
- YC-17 + NADPH + O2 + H+ → Neomethymycin + H2O + NADP in the cytosol. rxn04323 (EC 1.14.13.185), encoded by ag:AAC68886.
- NADPH + O2 + H+ + YC-17 → Methymycin + H2O + NADP in the cytosol. rxn04324, encoded by ag:AAC68886.
- Narbomycin + NADPH + O2 + H+ → Pikromycin + H2O + NADP in the cytosol. rxn04325, encoded by ag:AAC68886.
- 5-O-beta-D-Mycaminosyltylactone + 3 NADPH + 3 O2 + 3 H+ → 4 H2O + 3 NADP + 5-O-beta-D-Mycaminosyltylonolide in the cytosol. R06449, encoded by ag:AAA21341.
- dTDP-6-deoxy-D-allose + 5-O-beta-D-Mycaminosyltylonolide ⇌ Demethyllactenocin + dTDP in the cytosol. rxn04312 (EC 2.4.1.317), encoded by ag:CAA06512.

Genes: aey:CDG81_13170, sma:SAVERM_942, sma:SAVERM_943, sma:SAVERM_938, ag:CAA06512, ag:AAF82408, ag:AAC69330, ag:AAA92553, ag:AAD41819, ag:AAC68886, ag:AAA21341

Subsystem: Biosynthesis of 12-, 14- and 16-membered macrolides